Tyrosine, Tryptophan, and Phenylalanine Metabolism in Exiguobacterium aurantiacum DSM 6208
Subsystem of EMBL GEMs Exiguobacterium aurantiacum DSM 6208, a genome-scale metabolic model of Exiguobacterium aurantiacum DSM 6208. It holds 19 reactions and 18 genes.
The model file names no subsystems; reactions are grouped by the subsystem or pathway that their identifiers have in BiGG, VMH, KEGG or MetaCyc, so a group may be only a fragment of its pathway.

reaction | equation | compartment | EC | gene rule | PMID
3-deoxy-D-arabino-heptulosonate 7-phosphate synthetase | D-Erythrose 4-phosphate + H2O + Phosphoenolpyruvate → 2-Dehydro-3-deoxy-D-arabino-heptonate 7-phosphate + Phosphate | cytosol | 2.5.1.54 | WP_024371346.1 | -
3-dehydroquinate synthase | 2-Dehydro-3-deoxy-D-arabino-heptonate 7-phosphate → 3-Dehydroquinate + Phosphate | cytosol | 4.2.3.4 | WP_029334784.1 or WP_051638908.1 | -
3-dehydroquinate dehydratase, irreversible | 3-Dehydroquinate → 3-Dehydroshikimate + H2O | cytosol | 4.2.1.10 | WP_029334792.1 | -
Shikimate dehydrogenase | 3-Dehydroshikimate + H+ + NADPH ⇌ NADP+ + Shikimate | cytosol | 1.1.1.282 | WP_029335756.1 | -
Shikimate kinase | ATP + Shikimate → ADP + H+ + Shikimate 5-phosphate | cytosol | 2.7.1.71 | WP_029334784.1 | -
3-phosphoshikimate 1-carboxyvinyltransferase | Phosphoenolpyruvate + Shikimate 5-phosphate ⇌ 5-O-(1-Carboxyvinyl)-3-phosphoshikimate + Phosphate | cytosol | 2.5.1.19 | WP_024370185.1 | -
Chorismate synthase | 5-O-(1-Carboxyvinyl)-3-phosphoshikimate → Chorismate + Phosphate | cytosol | 4.2.3.5 | WP_024370183.1 | -
Anthranilate synthase | Chorismate + L-Glutamine → Anthranilate + L-Glutamate + H+ + Pyruvate | cytosol | 4.1.3.27 | WP_029334163.1 or (WP_029334031.1 and WP_029334447.1) or (WP_029334446.1 and WP_029334447.1) | -
Anthranilate phosphoribosyltransferase | Anthranilate + 5-Phospho-alpha-D-ribose 1-diphosphate → Diphosphate + N-(5-Phospho-D-ribosyl)anthranilate | cytosol | 2.4.2.18 | WP_029334163.1 | -
Phosphoribosylanthranilate isomerase (irreversible) | N-(5-Phospho-D-ribosyl)anthranilate → 1-(2-Carboxyphenylamino)-1-deoxy-D-ribulose 5-phosphate | cytosol | 5.3.1.24 | WP_029334165.1 | -
Indole-3-glycerol-phosphate synthase | 1-(2-Carboxyphenylamino)-1-deoxy-D-ribulose 5-phosphate + H+ → C'-(3-Indolyl)-glycerol 3-phosphate + CO2 + H2O | cytosol | 4.1.1.48 | WP_029334164.1 | -
Tryptophan synthase (indoleglycerol phosphate) | C'-(3-Indolyl)-glycerol 3-phosphate + L-Serine → Glyceraldehyde 3-phosphate + H2O + L-Tryptophan | cytosol | 4.2.1.20 | WP_029334166.1 and WP_029334167.1 | -
Tryptophan synthase (indoleglycerol phosphate) | C'-(3-Indolyl)-glycerol 3-phosphate → Glyceraldehyde 3-phosphate + Indole | cytosol | 4.2.1.20 | WP_029334167.1 | -
Tryptophan synthase (indole) | Indole + L-Serine → H2O + L-Tryptophan | cytosol | 4.2.1.20 | WP_029334166.1 | -
Phenylalanine transaminase | 2-Oxoglutarate + L-Phenylalanine ⇌ L-Glutamate + Phenylpyruvate | cytosol | 2.6.1.9 | WP_024371738.1 or WP_029335259.1 or WP_029335261.1 | -
Tyrosine transaminase | 2-Oxoglutarate + L-Tyrosine ⇌ 3-(4-Hydroxyphenyl)pyruvate + L-Glutamate | cytosol | 2.6.1.1, 2.6.1.5, 2.6.1.57 | WP_029335259.1 or WP_029335261.1 | -
Indolepyruvate ferredoxin oxidoreductase (phenylpyvurate) | CoA + Phenylpyruvate + Ferredoxin (oxidized form 4:2) ⇌ CO2 + H+ + Phenylacetyl-CoA + Ferredoxin (reduced form 4:2) | cytosol | - | - | -
Chorismate mutase | Chorismate → Prephenate | cytosol | 5.4.99.5 | WP_024371346.1 | -
Prephenate dehydrogenase | NAD+ + Prephenate → 3-(4-Hydroxyphenyl)pyruvate + CO2 + NADH | cytosol | 1.3.1.12 | - | -